L-valine biosynthesis in an organism or community that the file does not name
Subsystem of filtered-Reactions.tbl (DriesClose/Validation-PaRMMoSaHN), a genome-scale metabolic model of an organism or community that the file does not name. It holds 21 reactions and 9 genes.

1. L-Leucine:2-oxoglutarate aminotransferase, EC 2.6.1.42
   2-Oxoglutarate + L-Leucine <=> L-Glutamate + 4MOP  (cytosol)
   Genes: NOEMGP_12645
   KEGG R01090; MetaNetX MNXR96229

2. L-Valine:2-oxoglutarate aminotransferase, EC 2.6.1.42
   2-Oxoglutarate + L-Valine <=> L-Glutamate + 3-Methyl-2-oxobutanoate  (cytosol)
   Genes: NOEMGP_12645
   KEGG R01214; MetaNetX MNXR96230

3. L-Isoleucine:2-oxoglutarate aminotransferase, EC 2.6.1.42
   2-Oxoglutarate + L-Isoleucine <=> L-Glutamate + 3MOP  (cytosol)
   Genes: NOEMGP_12645
   KEGG R02199; MetaNetX MNXR96228

4. (R)-2,3-Dihydroxy-3-methylbutanoate:NADP+ oxidoreductase (isomerizing), EC 1.1.1.86, 1.1.1.89
   NADP + (2R)-2,3-dihydroxy-3-methylbutanoate <=> H+ + NADPH + (2S)-2-hydroxy-2-methyl-3-oxobutanoate  (cytosol)
   Genes: NOEMGP_05720

5. (S)-2-Acetolactate pyruvate-lyase (carboxylating), EC 2.2.1.6, 4.1.3.18
   TPP + (2S)-2-hydroxy-2-methyl-3-oxobutanoate <=> Pyruvate + 2-Hydroxyethyl-ThPP  (cytosol)
   Genes: NOEMGP_08395 or NOEMGP_08555 or NOEMGP_13020 or NOEMGP_13055 or NOEMGP_20030

6. pyruvate:pyruvate acetaldehydetransferase (decarboxylating), EC 2.2.1.6, 4.1.3.18
   2 Pyruvate + H+ => CO2 + ALCTT  (cytosol)
   Genes: NOEMGP_08395 or NOEMGP_08555 or NOEMGP_13020 or NOEMGP_13055 or NOEMGP_20030
   KEGG R00006; MetaNetX MNXR106335

7. 2-Acetolactate pyruvate-lyase (carboxylating), EC 2.2.1.6, 4.1.3.18
   ALCTT + TPP <=> Pyruvate + 2-Hydroxyethyl-ThPP  (cytosol)
   Genes: NOEMGP_08395 or NOEMGP_08555 or NOEMGP_13020 or NOEMGP_13055 or NOEMGP_20030
   KEGG R03050; MetaNetX MNXR107912

8. pyruvate:thiamin diphosphate acetaldehydetransferase (decarboxylating), EC 2.2.1.6, 4.1.3.18
   Pyruvate + H+ + TPP => CO2 + 2-Hydroxyethyl-ThPP  (cytosol)
   Genes: NOEMGP_08395 or NOEMGP_08555 or NOEMGP_13020 or NOEMGP_13055 or NOEMGP_20030
   KEGG R00014; MetaNetX MNXR102428

9. (S)-2-Aceto-2-hydroxybutanoate pyruvate-lyase (carboxylating), EC 2.2.1.6, 4.1.3.18
   2-Hydroxyethyl-ThPP + 2-Oxobutyrate <=> TPP + 2-Aceto-2-hydroxybutanoate  (cytosol)
   Genes: NOEMGP_08395 or NOEMGP_08555 or NOEMGP_13020 or NOEMGP_13055 or NOEMGP_20030

10. (S)-2-Aceto-2-hydroxybutanoate:NADP+ oxidoreductase (isomerizing), EC 1.1.1.86, 1.1.1.89
   2-Aceto-2-hydroxybutanoate <=> (R)-3-Hydroxy-3-methyl-2-oxopentanoate  (cytosol)
   Genes: NOEMGP_05720

11. (R)-2,3-Dihydroxy-3-methylpentanoate:NADP+ oxidoreductase (isomerizing), EC 1.1.1.86, 1.1.1.89
   NADP + 2,3-Dihydroxy-3-methylvalerate <=> H+ + NADPH + (R)-3-Hydroxy-3-methyl-2-oxopentanoate  (cytosol)
   Genes: NOEMGP_05720

12. ketol-acid reductoisomerase (2-Acetolactate), EC 1.1.1.86, 1.1.1.89
   H+ + NADPH + 2-Aceto-2-hydroxybutanoate <=> NADP + 2,3-Dihydroxy-3-methylvalerate  (cytosol)
   Genes: NOEMGP_05720

13. (R)-2,3-Dihydroxy-3-methylpentanoate hydro-lyase, EC 4.2.1.9
   2,3-Dihydroxy-3-methylvalerate => H2O + 3MOP  (cytosol)
   Genes: NOEMGP_08400 or NOEMGP_12845

14. dihydroxy-acid dehydratase (2,3-dihydroxy-3-methylpentanoate), EC 4.2.1.9
   2,3-Dihydroxy-3-methylvalerate => H2O + (R)-2-Oxo-3-methylpentanoate  (cytosol)
   Genes: NOEMGP_08400 or NOEMGP_12845

15. pyruvate:2-oxobutanoate acetaldehydetransferase (decarboxylating), EC 2.2.1.6, 4.1.3.18
   Pyruvate + H+ + 2-Oxobutyrate => CO2 + 2-Aceto-2-hydroxybutanoate  (cytosol)
   Genes: NOEMGP_08395 or NOEMGP_08555 or NOEMGP_13020 or NOEMGP_13055 or NOEMGP_20030

16. pyruvate:pyruvate acetaldehydetransferase (decarboxylating), EC 2.2.1.6, 4.1.3.18
   2 Pyruvate + H+ => CO2 + (2S)-2-hydroxy-2-methyl-3-oxobutanoate  (cytosol)
   Genes: NOEMGP_08395 or NOEMGP_08555 or NOEMGP_13020 or NOEMGP_13055 or NOEMGP_20030

17. (S)-2-Acetolactate methylmutase, EC 1.1.1.86, 1.1.1.89
   (2S)-2-hydroxy-2-methyl-3-oxobutanoate <=> 2-Oxo-3-hydroxyisovalerate  (cytosol)
   Genes: NOEMGP_05720

18. (R)-2,3-Dihydroxy-3-methylbutanoate:NADP+ oxidoreductase (isomerizing), EC 1.1.1.86, 1.1.1.89
   NADP + 2,3-Dihydroxy-isovalerate <=> H+ + NADPH + 2-Oxo-3-hydroxyisovalerate  (cytosol)
   Genes: NOEMGP_05720

19. 2,3-Dihydroxy-3-methylbutanoate:NADP+ oxidoreductase (isomerizing), EC 1.1.1.86, 1.1.1.89
   ALCTT + H+ + NADPH => NADP + 2,3-Dihydroxy-isovalerate  (cytosol)
   Genes: NOEMGP_05720
   KEGG R03051; MetaNetX MNXR107913

20. 2,3-Dihydroxy-3-methylbutanoate hydro-lyase, EC 4.2.1.9
   2,3-Dihydroxy-isovalerate => H2O + 3-Methyl-2-oxobutanoate  (cytosol)
   Genes: NOEMGP_08400 or NOEMGP_12845
   KEGG R01209; MetaNetX MNXR106867

21. (R)-2,3-Dihydroxy-3-methylbutanoate hydro-lyase, EC 4.2.1.9
   (2R)-2,3-dihydroxy-3-methylbutanoate => H2O + 3-Methyl-2-oxobutanoate  (cytosol)
   Genes: NOEMGP_08400 or NOEMGP_12845

Genes: NOEMGP_08395, NOEMGP_08555, NOEMGP_13020, NOEMGP_13055, NOEMGP_20030, NOEMGP_12645, NOEMGP_08400, NOEMGP_12845, NOEMGP_05720